1035195.3 (emmamglass/ProbioticsAndWomensHealth): Pentose and glucuronate interconversions
Organism: Corynebacterium durum F0235
6 reactions and 7 genes.
The model file names no subsystems; reactions are grouped by the subsystem or pathway that their identifiers have in BiGG, VMH, KEGG or MetaCyc, so a group may be only a fragment of its pathway.
Gene identifiers with a prefix, such as cmv:CMUST_02305, appear to be sequence matches in KEGG and can belong to other species.

- L-Lyxulose + ATP <=> L-Xylulose 1-phosphate + ADP + H+ in the cytosol. Atp:L-Xylulose 1-Phosphotransferase (EC 2.7.1.5), encoded by cmv:CMUST_02305 or tfa:BW733_03825.
- L-Xylulose 1-phosphate <=> Glycolaldehyde + Glycerone-phosphate in the cytosol. L-Xylulose 1-Phosphate Glycolaldehyde-Lyase (Glycerone-Phosphate-Forming) (EC 4.1.2.19), encoded by actz:CWT12_02035.
- 2-Dehydro-3-deoxy-D-xylonate <=> Pyruvate + Glycolaldehyde in the cytosol. 2-Dehydro-3-Deoxy-D-Pentonate Glycolaldehyde-Lyase (Pyruvate-Forming) (EC 4.1.2.28), encoded by phm:PSMK_11540.
- Xylitol + NAD <=> D-Lyxulose + NADH + H+ in the cytosol. 2,3-cis-polyol(DPN) dehydrogenase (C3-5) (EC 1.1.1.9), encoded by hxa:Halxa_0455.
- L-Lyxulose <=> L-Lyxose in the cytosol. L-Lyxose Aldose-Ketose-Isomerase (EC 5.3.1.-), encoded by actz:CWT12_02050.
- UTP + Glucose-1-phosphate <=> PPi + UDP-glucose in the cytosol. GALU (EC 2.7.7.9), encoded by cei:CEPID_04045.

Genes: cmv:CMUST_02305, tfa:BW733_03825, actz:CWT12_02035, hxa:Halxa_0455, phm:PSMK_11540, actz:CWT12_02050, cei:CEPID_04045